Path2Models BMID000000140776: Caprolactam degradation
Organism: Lactobacillus acidophilus (strain 30SC)
1 reaction and 1 gene.
The model assigns no subsystems; reactions are grouped by the KEGG pathway of their KEGG reaction, so a group may be only a fragment of its pathway. Arrows are two-way because the pipeline did not curate directions.

1. cyclohexanol:NAD+ oxidoreductase (MNXR6902_i), EC 1.1.1.1, 1.1.1.163, 1.1.1.243, 1.1.1.245, 1.1.1.90
   H(+) + NADH(2-) + cyclohexanone <=> cyclohexanol + NAD(+)  (intracellular)
   Genes: LAC30SC_04355